# Cardiolipin Biosynthesis CL(8:0/15:0/i-17:0/i-20:0) (PW233653)

Organism: Homo sapiens
Category: Metabolic

## Summary
Cardiolipin (CL) is an important component of the inner mitochondrial membrane where it constitutes about 20% of the total lipid composition. It is essential for the optimal function of numerous enzymes that are involved in mitochondrial energy metabolism (Wikipedia). Cardiolipin biosynthesis occurs mainly in the mitochondria, but there also exists an alternative synthesis route for CDP-diacylglycerol that takes place in the endoplasmic reticulum. This second route may supplement this pathway. All membrane-localized enzymes are coloured dark green in the image. First, dihydroxyacetone phosphate (or glycerone phosphate) from glycolysis is used by the cytosolic enzyme glycerol-3-phosphate dehydrogenase [NAD(+)] to synthesize sn-glycerol 3-phosphate. Second, the mitochondrial outer membrane enzyme glycerol-3-phosphate acyltransferase esterifies an acyl-group to the sn-1 position of sn-glycerol 3-phosphate to form 1-acyl-sn-glycerol 3-phosphate (lysophosphatidic acid or LPA). Third, the enzyme 1-acyl-sn-glycerol-3-phosphate acyltransferase converts LPA into phosphatidic acid (PA or 1,2-diacyl-sn-glycerol 3-phosphate) by esterifying an acyl-group to the sn-2 position of the glycerol backbone. PA is then transferred to the inner mitochondrial membrane to continue cardiolipin synthesis. Fourth, magnesium-dependent phosphatidate cytidylyltransferase catalyzes the conversion of PA into CDP-diacylglycerol. Fifth, CDP-diacylglycerol--glycerol-3-phosphate 3-phosphatidyltransferase synthesizes phosphatidylglycerophosphate (PGP). Sixth, phosphatidylglycerophosphatase and protein-tyrosine phosphatase dephosphorylates PGP to form phosphatidylglycerol (PG). Last, cardiolipin synthase catalyzes the synthesis of cardiolipin by transferring a phosphatidyl group from a second CDP-diacylglycerol to PG. It requires a divalent metal cation cofactor.

## Proteins
Glycerol-3-phosphate dehydrogenase [NAD(+)], cytoplasmic (GPD1, P21695); 1-Acyl-sn-glycerol-3-phosphate acyltransferase epsilon (AGPAT5, Q9NUQ2); Phosphatidate cytidylyltransferase 2 (CDS2, O95674); CDP-diacylglycerol--glycerol-3-phosphate 3-phosphatidyltransferase, mitochondrial (PGS1, Q32NB8); Phosphatidylglycerophosphatase and protein-tyrosine phosphatase 1 (PTPMT1, Q8WUK0); Cardiolipin synthase (CRLS1, Q9UJA2); Glycerol-3-phosphate acyltransferase

## Genes in the diagram
GPAM

## Metabolites
CDP-DG(i-17:0/i-20:0); Coenzyme A; Cytidine monophosphate; Cytidine triphosphate; Dihydroxyacetone phosphate; Glycerol 3-phosphate; Hydrogen Ion; LysoPA(8:0/0:0); NAD; NADH; Octanoyl-CoA; PA(8:0/15:0); Pentadecanoyl-CoA; PG(16:0/16:0); Phosphate; Pyrophosphate; Water

## Reactions among these elements
1. Dihydroxyacetone phosphate + NADH => Glycerol 3-phosphate + NAD; catalysed by Glycerol-3-phosphate dehydrogenase [NAD(+)], cytoplasmic (GPD1)
2. Octanoyl-CoA + Glycerol 3-phosphate => Coenzyme A + LysoPA(8:0/0:0); catalysed by Glycerol-3-phosphate acyltransferase (GPAM)
3. LysoPA(8:0/0:0) + Pentadecanoyl-CoA => Coenzyme A + PA(8:0/15:0); catalysed by 1-Acyl-sn-glycerol-3-phosphate acyltransferase epsilon